# Cardiolipin Biosynthesis CL(14:0/18:1(11Z)/18:1(11Z)/20:0) (PW009267)

Organism: Saccharomyces cerevisiae S288C
Source: YMDB

## Proteins
Probable 1-acyl-sn-glycerol-3-phosphate acyltransferase (SLC1, YDL052C, P33333); Glycerol-3-phosphate O-acyltransferase 1 (GPT1, YBL011W, P32784); Glycerol-3-phosphate O-acyltransferase 2 (GPT2, YKR067W, P36148); Lysophospholipid acyltransferase (ALE1, YOR175C, Q08548); CDP-diacylglycerol--glycerol-3-phosphate 3-phosphatidyltransferase (PGS1, YCL004W, P25578); Phosphatidate cytidylyltransferase (CDS1, YBR029C, P38221); Cardiolipin synthase (CRD1, YDL142C, Q07560); Lipase 5 (TGL5, YOR081C, Q12043); Lipase 4 (TGL4, YKR089C, P36165); Phosphatidylglycerophosphatase GEP4, mitochondrial (GEP4, YHR100C, P38812); Taz1p (N1NWI7); Cld1p (N1P9W4); Mitochondrial distribution and morphology protein 35 (MDM35, YKL053C-A, O60200); Mitochondrial distribution and morphology protein 10 (MDM10, YAL010C, P18409); Maintenance of mitochondrial morphology protein 1 (MMM1, YLL006W, P41800); Mitochondrial distribution and morphology protein 34 (MDM34, YGL219C, P53083); Phosphatidate cytidylyltransferase, mitochondrial (TAM41, YGR046W, P53230); Protein UPS1, mitochondrial (UPS1, YLR193C, Q05776); Lysophosphatidic acid:oleoyl-CoA acyltransferase 1 (LOA1, YPR139C, Q06508); Mitochondrial distribution and morphology protein 12 (MDM12, YOL009C, Q92328)

## Metabolites
Coenzyme A; Glycerol 3-phosphate; Pyrophosphate; LPA(16:0/0:0); Cytidine triphosphate; Palmityl-CoA; Dihydroxyacetone phosphate; Cytidine monophosphate; NADPH; NADP; hexadec-2-enoyl-CoA; palmitoyl-CoA; hydron; water; phosphate; PA(16:0/16:1(9Z)); CL(14:0/18:1(11Z)/18:1(11Z)/20:0); 1-MLCL(0:0/16:0/16:0/16:0); 2-MLCL(16:0/16:0/16:0/0:0); CDP-DG(14:0/18:1(11Z)); CDP-DG(18:1(11Z)/20:0); PA(14:0/18:1(11Z)); PGP(14:0/18:1(11Z)); PG(14:0/18:1(11Z)); Glycerone phosphate

## Reactions of these enzymes among the pathway's metabolites
1. PA(14:0/18:1(11Z)) + Hydrogen Ion + Cytidine triphosphate => Pyrophosphate + CDP-DG(14:0/18:1(11Z)); enzyme: Phosphatidate cytidylyltransferase (CDS1), Phosphatidate cytidylyltransferase, mitochondrial (TAM41)
2. CDP-DG(14:0/18:1(11Z)) + Glycerol 3-phosphate => PGP(14:0/18:1(11Z)) + Hydrogen Ion + Cytidine monophosphate; enzyme: CDP-diacylglycerol--glycerol-3-phosphate 3-phosphatidyltransferase (PGS1)
3. PGP(14:0/18:1(11Z)) + Water => Phosphate + PG(14:0/18:1(11Z)); enzyme: Phosphatidylglycerophosphatase GEP4, mitochondrial (GEP4)
4. PG(14:0/18:1(11Z)) + CDP-DG(18:1(11Z)/20:0) => Cytidine monophosphate + Hydrogen Ion + CL(14:0/18:1(11Z)/18:1(11Z)/20:0); enzyme: Cardiolipin synthase (CRD1)
5. CL(14:0/18:1(11Z)/18:1(11Z)/20:0) => 1-MLCL(0:0/16:0/16:0/16:0); enzyme: Cld1p (N1P9W4)
6. 2-MLCL(16:0/16:0/16:0/0:0) => CL(14:0/18:1(11Z)/18:1(11Z)/20:0); enzyme: Taz1p (N1NWI7)